Triacylglycerol Degradation TG(20:1(11Z)/18:2(9Z,12Z)/18:3(9Z,12Z,15Z)) (SMP0013671, PW014535)

Organism: Arabidopsis thaliana
Category: Metabolic

Summary:
In higher plants, the primary seed storage reserve is triacylglycerol rather than carbohydrates. Thus, triacylglycerol degradation is an important pathway from which plants obtain energy for growth. First, triacylglycerol lipase, an enzyme localized to the oil body (storage vacuole) membrane, catalyzes the conversion of a triglyceride into a 1,2-diglyceride. Second, the predicted enzyme diglyceride lipase (coloured orange in the image) is theorized to catalyze the conversion of a 1,2-diglyceride iinto a 2-acylglycerol. Third, a 2-acylglycerol is spontaneously converted into a 1-monoglyceride. Fourth, acylhydrolase catalyzes the conversion of a 1-monoglyceride into glycerol. Fifth, glycerol kinase catalyzes the conversion of glycerol into glycerol 3-phosphate. Sixth, glycerol-3-phosphate dehydrogenase (coloured dark green in the image), localized to the mitochondrial inner membrane, catalyzes the conversion of glycerol 3-phosphate into glycerone phosphate.

Steps:
1. Water + TG(20:1(11Z)/18:2(9Z,12Z)/18:3(9Z,12Z,15Z)) => DG(20:1(11Z)/18:2(9Z,12Z)/0:0) + Alpha-Linolenic acid + Hydrogen Ion; catalysed by triacylglycerol lipase (SDP1); EC 3.1.1.3
2. Water + DG(20:1(11Z)/18:2(9Z,12Z)/0:0) => Hydrogen Ion + MG(0:0/18:2(9Z,12Z)/0:0) + 11Z-Eicosenoic acid; catalysed by diglyceride lipase (?); EC 3.1.1.34/3.1.1.79
3. MG(0:0/18:2(9Z,12Z)/0:0) => MG(18:2(9Z,12Z)/0:0/0:0); spontaneous
4. Water + MG(18:2(9Z,12Z)/0:0/0:0) => Glycerol + Linoleic acid + Hydrogen Ion; catalysed by acylhydrolase (DSEL); EC 3.1.1.23
5. Glycerol + Adenosine triphosphate <=> Adenosine diphosphate + Hydrogen Ion + Glycerol 3-phosphate; catalysed by glycerol kinase (NHO1); EC 2.7.1.30
6. Transport: Glycerol 3-phosphate [Cytosol] => Glycerol 3-phosphate [Mitochondrial Inner Membrane]; transporter: glycerol 3-phosphate transporter (?)
7. Glycerol 3-phosphate + an electron-transfer quinone => Glycerone phosphate + electron-transfer quinol; catalysed by glycerol-3-phosphate dehydrogenase (SDP6); EC 1.1.5.3

Linked pathways:
diacylglycerol and triacylglycerol biosynthesis via TG(20:1(11Z)/18:2(9Z,12Z)/18:3(9Z,12Z,15Z))

Proteins:
glycerol kinase (NHO1, Q9M8L4); acylhydrolase (DSEL, O49523); glycerol 3-phosphate transporter (?, Z0Z000); glycerol-3-phosphate dehydrogenase (SDP6, Q9SS48); diglyceride lipase (?, Z0Z000); triacylglycerol lipase (SDP1, Q9LZA6)

Metabolites:
11Z-Eicosenoic acid; Adenosine diphosphate; Adenosine triphosphate; Alpha-Linolenic acid; DG(20:1(11Z)/18:2(9Z,12Z)/0:0); Glycerol; Glycerol 3-phosphate; Glycerone phosphate; Hydrogen Ion; Linoleic acid; MG(0:0/18:2(9Z,12Z)/0:0); MG(18:2(9Z,12Z)/0:0/0:0); TG(20:1(11Z)/18:2(9Z,12Z)/18:3(9Z,12Z,15Z)); Water; an electron-transfer quinone; electron-transfer quinol

References:
PMID 22303259, PMID 21477884, PMID 14756771, PMID 12586344